Geraniol degradation in Bacillus atrophaeus ATCC 9372 1
Subsystem of AGORA2 Bacillus atrophaeus ATCC 9372 1, a genome-scale metabolic model of Bacillus atrophaeus ATCC 9372 1, version 2.01. It holds 3 reactions and 6 genes.

reaction | equation | compartment | EC | gene rule | PMID
geranyl-diphosphate diphosphate-lyase [(3R)-linalool-forming] | Geranyl diphosphate + Water <=> (3R)-Linalool + Diphosphate | cytosol | - | mgsA [WP_003325628.1] or BATRMS_RS14280 | -
geranial:NAD+ oxidoreductase | Water + Nicotinamide adenine dinucleotide + trans-Citral <=> Geranic acid + 2 proton + Nicotinamide adenine dinucleotide - reduced | cytosol | - | WP_003328886.1 or BATRMS_RS05455 | -
3-hydroxy-5-methylhex-4-enoyl-CoA:NAD+ oxidoreductase | 3-Hydroxy-5-methylhex-4-enoyl-CoA + Nicotinamide adenine dinucleotide <=> 5-Methyl-3-oxo-4-hexenoyl-CoA + proton + Nicotinamide adenine dinucleotide - reduced | cytosol | - | BATRMS_RS10155 or WP_003327006.1 | -

Genes: mgsA, BATRMS_RS14280, WP_003328886.1, BATRMS_RS05455, BATRMS_RS10155, WP_003327006.1